Path2Models BMID000000142007: genome-scale metabolic model of Propionibacterium acnes TypeIA2 P.acn31
Generated automatically from KEGG and MetaCyc with the SuBliMinaL Toolbox for the Path2Models project (PMID 24180668). The file also holds 1644 placeholder transport steps without genes, one for each metabolite, which are not listed.

The model has 1657 reactions, 3224 metabolites and 1143 genes. Metabolites by compartment: intracellular 1596, extracellular 1595, biomass 33.
The model assigns no subsystems; reactions are grouped by the KEGG pathway of their KEGG reaction, so a group may be only a fragment of its pathway. Arrows are two-way because the pipeline did not curate directions.

Subsystems (reactions, genes):
- Reactions with no subsystem: 679, 359
- Purine metabolism: 87, 98
- Pyrimidine metabolism: 74, 71
- Porphyrin and chlorophyll metabolism: 51, 60
- Arginine and proline metabolism: 40, 54
- Glycolysis / Gluconeogenesis: 39, 77
- Pyruvate metabolism: 36, 55
- Amino sugar and nucleotide sugar metabolism: 35, 58
- Fatty acid biosynthesis: 35, 11
- Carbon fixation pathways in prokaryotes: 30, 56
- Glycine, serine and threonine metabolism: 28, 53
- Phenylalanine, tyrosine and tryptophan biosynthesis: 28, 34
- Starch and sucrose metabolism: 27, 34
- Alanine, aspartate and glutamate metabolism: 27, 46
- One carbon pool by folate: 26, 20
- Aminoacyl-tRNA biosynthesis: 26, 51
- Methane metabolism: 24, 57
- Citrate cycle (TCA cycle): 24, 37
- Valine, leucine and isoleucine biosynthesis: 24, 14
- Pentose phosphate pathway: 23, 46
- Folate biosynthesis: 23, 18
- Glyoxylate and dicarboxylate metabolism: 21, 34
- Nicotinate and nicotinamide metabolism: 21, 19
- Nitrogen metabolism: 20, 26
- Carbon fixation in photosynthetic organisms: 19, 34
- Fructose and mannose metabolism: 19, 35
- Valine, leucine and isoleucine degradation: 19, 19
- Pantothenate and CoA biosynthesis: 18, 20
- Histidine metabolism: 18, 27
- Phenylalanine metabolism: 18, 11
- Terpenoid backbone biosynthesis: 18, 24
- Propanoate metabolism: 17, 16
- Cysteine and methionine metabolism: 17, 25
- Streptomycin biosynthesis: 17, 7
- Pentose and glucuronate interconversions: 16, 21
- Lysine biosynthesis: 16, 26
- Vitamin B6 metabolism: 16, 11
- Tyrosine metabolism: 15, 9
- Peptidoglycan biosynthesis: 15, 23
- Galactose metabolism: 14, 25
- Biotin metabolism: 14, 12
- Glycerophospholipid metabolism: 13, 23
- Inositol phosphate metabolism: 12, 11
- Ubiquinone and other terpenoid-quinone biosynthesis: 12, 13
- Fatty acid degradation: 10, 9
- Thiamine metabolism: 10, 16
- Riboflavin metabolism: 10, 10
- Butanoate metabolism: 9, 20
- Glycerolipid metabolism: 9, 15
- Biosynthesis of unsaturated fatty acids: 8, 8
- Tryptophan metabolism: 8, 7
- Ascorbate and aldarate metabolism: 7, 13
- Fatty acid elongation: 7, 6
- Dioxin degradation: 7, 4
- Glutathione metabolism: 6, 9
- Benzoate degradation: 6, 6
- Aminobenzoate degradation: 6, 4
- D-Glutamine and D-glutamate metabolism: 6, 19
- Xylene degradation: 6, 5
- Steroid degradation: 6, 0
- C5-Branched dibasic acid metabolism: 5, 7
- Selenocompound metabolism: 5, 3
- Taurine and hypotaurine metabolism: 4, 10
- beta-Alanine metabolism: 4, 4
- Lipoic acid metabolism: 4, 2
- alpha-Linolenic acid metabolism: 4, 2
- Lysine degradation: 3, 4
- Biosynthesis of siderophore group nonribosomal peptides: 3, 5
- Cyanoamino acid metabolism: 3, 5
- Glucosinolate biosynthesis: 3, 2
- Isoquinoline alkaloid biosynthesis: 3, 4
- Glycosaminoglycan degradation: 3, 2
- Biosynthesis of type II polyketide products: 3, 0
- D-Arginine and D-ornithine metabolism: 3, 1
- Sulfur metabolism: 2, 6
- Novobiocin biosynthesis: 2, 6
- Tropane, piperidine and pyridine alkaloid biosynthesis: 2, 2
- Caprolactam degradation: 2, 1
- D-Alanine metabolism: 2, 8
- Toluene degradation: 2, 2
- Chloroalkane and chloroalkene degradation: 2, 1
- Limonene and pinene degradation: 2, 1
- Glycosphingolipid biosynthesis - ganglio series: 2, 1
- Chlorocyclohexane and chlorobenzene degradation: 1, 1
- Benzoxazinoid biosynthesis: 1, 3
- Butirosin and neomycin biosynthesis: 1, 1
- Polyketide sugar unit biosynthesis: 1, 1
- Tetracycline biosynthesis: 1, 1
- Aflatoxin biosynthesis: 1, 1
- Zeatin biosynthesis: 1, 1
- N-Glycan biosynthesis: 1, 1
- Ethylbenzene degradation: 1, 1
- Phosphonate and phosphinate metabolism: 1, 1
- Biosynthesis of ansamycins: 1, 1
- Geraniol degradation: 1, 1
- Atrazine degradation: 1, 1

Biomass reaction BIOMASS_REACTION: glycine + L-tyrosine zwitterion + L-aspartate(1-) + L-lysinium(1+) + L-threonine zwitterion + L-isoleucine zwitterion + L-leucine zwitterion + L-valine zwitterion + L-argininium(1+) + L-asparagine zwitterion + glutamate(1-) + L-glutamine zwitterion + L-proline + L-histidine zwitterion + L-alanine zwitterion + L-serine + L-cysteine zwitterion + L-methionine zwitterion + L-phenylalanine + L-tryptophan zwitterion + AMP + GMP(3-) + CMP + UMP(2-) + dAMP + dGMP(2-) + dCMP(2-) + dTMP + glycogen + ATP => ADP + phosphate + biomass